Phosphonate and phosphinate metabolism in Natrinema pellirubrum (strain DSM 15624 / JCM 10476 / NCIMB 786)
Subsystem of Path2Models BMID000000142213, a genome-scale metabolic model of Natrinema pellirubrum (strain DSM 15624 / JCM 10476 / NCIMB 786). It holds 2 reactions and 2 genes.
The model assigns no subsystems; reactions are grouped by the KEGG pathway of their KEGG reaction, so a group may be only a fragment of its pathway. Arrows are two-way because the pipeline did not curate directions.

1. acetyl-CoA:demethylphosphinothricin N-acetyltransferase, EC 2.3.1.-
   H(+) + CoA + N-acetyl demethylphosphinothricin ⇌ acetyl-CoA(4-) + demethyl-phosphinothricin  (intracellular)
   Genes: NATPE_RS17680 [Natpe_3730]

2. alpha-D-Ribose-1,2-cyclic-phosphate-5-phosphate + H2O <=> D-Ribose 1,5-bisphosphate, EC 3.1.4.55
   kegg_C20440 + H2O ⇌ alpha-D-ribose 1,5-bisphosphate  (intracellular)
   Genes: NATPE_RS02640 [Natpe_0544]

Genes: NATPE_RS17680, NATPE_RS02640